Reactions with no subsystem in Bacillus atrophaeus (strain 1942) (part 2 of 6)
Subsystem of Path2Models BMID000000140542, a genome-scale metabolic model of Bacillus atrophaeus (strain 1942). It holds 791 reactions and 502 genes.

128. MNXR20006_i, EC 4.2.1.59
   H2O + a crotonyl-[acp] ⇌ a (R)-3-hydroxybutanoyl-[acp]  (intracellular)

129. MNXR62733_i, EC 1.1.1.100
   H(+) + NADPH + 3-oxo-eicosatrienoyl-CoA ⇌ NADP(+) + 3-hydroxy-eicosatrienoyl-CoA  (intracellular)
   Genes: MetaCyc_GHTA_193_MONOMER or MetaCyc_GHTA_1269_MONOMER or MetaCyc_GHTA_1630_MONOMER

130. MNXR64086_i, EC 1.1.1.100
   H(+) + a cis-delta17-3-oxo-C36:1-[acp] + NADPH ⇌ a cis-delta17-3-hydroxyC36:1-[acp] + NADP(+)  (intracellular)
   Genes: MetaCyc_GHTA_1269_MONOMER or MetaCyc_GHTA_1630_MONOMER

131. MNXR20969_i, EC 1.1.1.100
   H(+) + a 3-oxo-cis-Δ9-hexadecenoyl-[acp] + NADPH ⇌ a 3R-hydroxy cis Δ9-hexadecenoyl-[acp] + NADP(+)  (intracellular)
   Genes: MetaCyc_GHTA_1269_MONOMER or MetaCyc_GHTA_1630_MONOMER

132. MNXR20970_i, EC 4.2.1.59
   a 3R-hydroxy cis Δ9-hexadecenoyl-[acp] ⇌ a trans-Δ3-cis-Δ9-hexadecenoyl-[acp] + H2O  (intracellular)

133. MNXR20971_i, EC 1.3.1.10
   H(+) + a trans-Δ3-cis-Δ9-hexadecenoyl-[acp] + NADPH ⇌ NADP(+) + a palmitoleoyl-[acp]  (intracellular)
   Genes: MetaCyc_GHTA_383_MONOMER

134. MNXR36778_i, EC 2.3.1.179
   a 3-oxo-cis-vaccenoyl-[acp] + CO(2) + holo-[acyl-carrier protein] ⇌ a palmitoleoyl-[acp] + a malonyl-[acp]  (intracellular)
   Genes: MetaCyc_GHTA_682_MONOMER

135. MNXR37888_i, EC 3.1.2.14
   H2O + a palmitoleoyl-[acp] ⇌ H(+) + holo-[acyl-carrier protein] + palmitoleate  (intracellular)

136. MNXR64070_i, EC 2.3.1.179
   a cis,cis-delta11,23-3-oxo-C42:2-[acp] + CO(2) + holo-[acyl-carrier protein] ⇌ a cis,cis-delta9,21-C40:2-[acp] + a malonyl-[acp]  (intracellular)
   Genes: MetaCyc_GHTA_682_MONOMER

137. MNXR64081_i, EC 2.3.1.179
   a cis,cis-delta3,21-C40:2-[acp] + a malonyl-[acp] ⇌ a cis,cis-delta5,23-3-oxo-C42:2-[acp] + CO(2) + holo-[acyl-carrier protein]  (intracellular)
   Genes: MetaCyc_GHTA_682_MONOMER

138. MNXR64024_i, EC 1.1.1.100
   H(+) + a cis,cis-delta5,23-3-oxo-C42:2-[acp] + NADPH ⇌ a cis,cis-delta5,23-3-hydroxyC42:2-[acp] + NADP(+)  (intracellular)
   Genes: MetaCyc_GHTA_193_MONOMER or MetaCyc_GHTA_1269_MONOMER or MetaCyc_GHTA_1630_MONOMER

139. MNXR62742_i, EC 1.1.1.100
   H(+) + NADPH + a 3-oxo-docosapentaenoyl [acp] ⇌ NADP(+) + 3R-hydroxy-docosapentaenoyl [acp]  (intracellular)
   Genes: MetaCyc_GHTA_1269_MONOMER or MetaCyc_GHTA_1630_MONOMER

140. MNXR24132_i, EC 1.3.1.10
   H(+) + a trans-Δ3-cis-Δ5-dodecenoyl-[acp] + NADPH ⇌ a cis-Δ5-dodecenoyl-[acp] + NADP(+)  (intracellular)
   Genes: MetaCyc_GHTA_383_MONOMER

141. MNXR37315_i, EC 2.3.1.41
   a 3-oxo-cis-Δ7-tetradecenoyl-[acp] + CO(2) + holo-[acyl-carrier protein] ⇌ a cis-Δ5-dodecenoyl-[acp] + a malonyl-[acp]  (intracellular)
   Genes: MetaCyc_GHTA_192_MONOMER

142. MNXR64090_i, EC 2.3.1.179
   a cis,cis-delta15,33-C52:2-[acp] + a malonyl-[acp] ⇌ a cis,cis-delta17,35-3-oxo-C54:2-[acp] + CO(2) + holo-[acyl-carrier protein]  (intracellular)
   Genes: MetaCyc_GHTA_682_MONOMER

143. MNXR64025_i, EC 1.1.1.100
   H(+) + a cis,cis-delta17,35-3-oxo-C54:2-[acp] + NADPH ⇌ a cis,cis-delta17,35-3-hydroxyC54:2-[acp] + NADP(+)  (intracellular)
   Genes: MetaCyc_GHTA_193_MONOMER or MetaCyc_GHTA_1269_MONOMER or MetaCyc_GHTA_1630_MONOMER

144. MNXR64080_i, EC 1.1.1.100
   H(+) + a cis-delta5-3-oxo-C24:1-[acp] + NADPH ⇌ a cis-delta5-3-hydroxyC24:1-[acp] + NADP(+)  (intracellular)
   Genes: MetaCyc_GHTA_1269_MONOMER or MetaCyc_GHTA_1630_MONOMER

145. MNXR20331_i, EC 1.3.1.10
   H(+) + a trans-2-enoyl-[acyl-carrier protein] + NADPH ⇌ NADP(+) + a 2,3,4-saturated fatty acyl-[acp]  (intracellular)
   Genes: MetaCyc_GHTA_383_MONOMER

146. MNXR36837_i, EC 2.3.1.41
   CO(2) + a 3-oxoacyl-[acp] + holo-[acyl-carrier protein] ⇌ a 2,3,4-saturated fatty acyl-[acp] + a malonyl-[acp]  (intracellular)
   Genes: MetaCyc_GHTA_191_MONOMER

147. MNXR64030_i, EC 2.3.1.179
   a cis,cis-delta3,15-C34:2-[acp] + a malonyl-[acp] ⇌ a cis,cis-delta5,17-3-oxo-C36:2-[acp] + CO(2) + holo-[acyl-carrier protein]  (intracellular)
   Genes: MetaCyc_GHTA_682_MONOMER

148. MNXR64058_i, EC 1.1.1.100
   H(+) + a cis,cis-delta5,17-3-oxo-C36:2-[acp] + NADPH ⇌ a cis,cis-delta5,17-3-hydroxyC36:2[acp] + NADP(+)  (intracellular)
   Genes: MetaCyc_GHTA_193_MONOMER or MetaCyc_GHTA_1269_MONOMER or MetaCyc_GHTA_1630_MONOMER

149. RXN-14014
   (4S)-4-hydroxy-2,3,4,5-tetrahydro-(2S)-dipicolinate + NADPH + H(+) ⇌ (S)-2,3,4,5-tetrahydrodipicolinate(2-) + NADP(+) + H2O  (intracellular)
   Genes: MetaCyc_GHTA_1823_MONOMER

150. MNXR3146_i, EC 1.1.1.86
   H(+) + (S)-2-hydroxy-2-ethyl-3-oxobutanoate + NADPH ⇌ (2R,3R)-2,3-dihydroxy-3-methylpentanoate + NADP(+)  (intracellular)
   Genes: MetaCyc_GHTA_2385_MONOMER

151. Acyl-[acyl-carrier protein]:NADP+ oxidoreductase, EC 1.3.1.10, 1.3.1.39
   H(+) + a trans-2-enoyl-[acyl-carrier protein] + NADPH ⇌ NADP(+) + acyl-[acyl-carrier protein]  (intracellular)
   Genes: MetaCyc_GHTA_383_MONOMER

152. acyl-[acyl-carrier-protein]:NAD+ oxidoreductase, EC 1.3.1.9
   H(+) + NADH(2-) + a trans-2-enoyl-[acyl-carrier protein] ⇌ NAD(+) + acyl-[acyl-carrier protein]  (intracellular)
   Genes: MetaCyc_GHTA_721_MONOMER

153. MNXR61508_i, EC 2.3.1.41
   CO(2) + a 3-oxoacyl-[acp] + holo-[acyl-carrier protein] ⇌ a malonyl-[acp] + acyl-[acyl-carrier protein]  (intracellular)
   Genes: MetaCyc_GHTA_192_MONOMER

154. MNXR47463_i, EC 2.3.1.41
   CO(2) + an acetoacetyl-[acp] + holo-[acyl-carrier protein] ⇌ acetyl-[acyl-carrier protein] + a malonyl-[acp]  (intracellular)
   Genes: MetaCyc_GHTA_191_MONOMER or MetaCyc_GHTA_192_MONOMER

155. MNXR64046_i, EC 2.3.1.179
   a cis,cis-delta11,23-C42:2-[acp] + a malonyl-[acp] ⇌ a cis,cis-delta13,25-3-oxo-C44:2-[acp] + CO(2) + holo-[acyl-carrier protein]  (intracellular)
   Genes: MetaCyc_GHTA_682_MONOMER

156. MNXR64031_i, EC 1.1.1.100
   H(+) + a cis,cis-delta13,25-3-oxo-C44:2-[acp] + NADPH ⇌ a cis,cis-delta13,25-3-hydroxyC44:2-[acp] + NADP(+)  (intracellular)
   Genes: MetaCyc_GHTA_193_MONOMER or MetaCyc_GHTA_1269_MONOMER or MetaCyc_GHTA_1630_MONOMER

157. MNXR24442_i, EC 1.1.1.100
   NADPH + a 3-oxo-behenoyl-[acp] ⇌ NADP(+) + a (R)-3-hydroxybehenoyl-[acp]  (intracellular)
   Genes: MetaCyc_GHTA_1269_MONOMER or MetaCyc_GHTA_1630_MONOMER or MetaCyc_GHTA_193_MONOMER

158. MNXR21512_i, EC 1.3.1.10
   H(+) + an enoylpimelyl-[acp] methyl ester + NADPH ⇌ a pimelyl-[acp] methyl ester + NADP(+)  (intracellular)
   Genes: MetaCyc_GHTA_383_MONOMER

159. MNXR21513_i, EC 3.1.1.85
   H(+) + a pimelyl-[acp] + methanol ⇌ a pimelyl-[acp] methyl ester + H2O  (intracellular)

160. MNXR19616_i, EC 1.1.1.100
   H(+) + NADPH + a 3-oxoacyl-[acp] ⇌ NADP(+) + a (3R)-3-hydroxyacyl-[acyl-carrier protein]  (intracellular)
   Genes: MetaCyc_GHTA_193_MONOMER or MetaCyc_GHTA_1269_MONOMER or MetaCyc_GHTA_1630_MONOMER

161. MNXR19611_i, EC 4.2.1.59
   H2O + a trans-2-enoyl-[acyl-carrier protein] ⇌ a (3R)-3-hydroxyacyl-[acyl-carrier protein]  (intracellular)

162. MNXR20967_i, EC 1.3.1.10
   H(+) + a trans-Δ3-cis-Δ7-tetradecenoyl-[acp] + NADPH ⇌ a cis-Δ7-tetradecenoyl-[acp] + NADP(+)  (intracellular)
   Genes: MetaCyc_GHTA_383_MONOMER

163. MNXR37316_i, EC 2.3.1.41
   a 3-oxo-cis-Δ9-hexadecenoyl-[acp] + CO(2) + holo-[acyl-carrier protein] ⇌ a cis-Δ7-tetradecenoyl-[acp] + a malonyl-[acp]  (intracellular)

164. MNXR64060_i, EC 2.3.1.179
   a cis,cis-delta13,25-C44:2-[acp] + a malonyl-[acp] ⇌ a cis,cis-delta15,27-3-oxo-C46:2-[acp] + CO(2) + holo-[acyl-carrier protein]  (intracellular)
   Genes: MetaCyc_GHTA_682_MONOMER

165. MNXR64065_i, EC 1.1.1.100
   H(+) + a cis,cis-delta15,27-3-oxo-C46:2-[acp] + NADPH ⇌ a cis,cis-delta15,27-3-hydroxyC46:2-[acp] + NADP(+)  (intracellular)
   Genes: MetaCyc_GHTA_193_MONOMER or MetaCyc_GHTA_1269_MONOMER or MetaCyc_GHTA_1630_MONOMER

166. MNXR21510_i, EC 1.1.1.100
   H(+) + a 3-oxo-pimelyl-[acp] methyl ester + NADPH ⇌ a 3R-hydroxypimelyl-[acp] methyl ester + NADP(+)  (intracellular)
   Genes: MetaCyc_GHTA_193_MONOMER

167. MNXR21511_i, EC 4.2.1.59
   a 3R-hydroxypimelyl-[acp] methyl ester ⇌ an enoylpimelyl-[acp] methyl ester + H2O  (intracellular)

168. MNXR21508_i, EC 1.3.1.10
   H(+) + an enoylglutaryl-[acp] methyl ester + NADPH ⇌ a glutaryl-[acp] methyl ester + NADP(+)  (intracellular)
   Genes: MetaCyc_GHTA_383_MONOMER

169. MNXR37413_i, EC 2.3.1.41
   a 3-oxo-pimelyl-[acp] methyl ester + CO(2) + holo-[acyl-carrier protein] ⇌ a glutaryl-[acp] methyl ester + a malonyl-[acp]  (intracellular)

170. MNXR64038_i, EC 2.3.1.41
   a cis-docos-3-enoyl-[acp] + a malonyl-[acp] ⇌ a cis-delta5-3-oxo-C24:1-[acp] + CO(2) + holo-[acyl-carrier protein]  (intracellular)

171. MNXR64087_i, EC 2.3.1.179
   a cis,cis-delta17,29-C48:2-[acp] + a malonyl-[acp] ⇌ a cis,cis-delta19,31-3-oxo-C50:2-[acp] + CO(2) + holo-[acyl-carrier protein]  (intracellular)
   Genes: MetaCyc_GHTA_682_MONOMER

172. MNXR64091_i, EC 1.1.1.100
   H(+) + a cis,cis-delta19,31-3-oxo-C50:2-[acp] + NADPH ⇌ a cis,cis-delta19,31-3-hydroxyC50:2-[acp] + NADP(+)  (intracellular)
   Genes: MetaCyc_GHTA_193_MONOMER or MetaCyc_GHTA_1269_MONOMER or MetaCyc_GHTA_1630_MONOMER

173. MNXR64085_i, EC 1.1.1.100
   H(+) + a cis,cis-delta11,29-3-oxo-C48:2-[acp] + NADPH ⇌ a cis,cis-delta11,29-3-hydroxy C48:2-[acp] + NADP(+)  (intracellular)
   Genes: MetaCyc_GHTA_193_MONOMER or MetaCyc_GHTA_1269_MONOMER or MetaCyc_GHTA_1630_MONOMER

174. MNXR20965_i, EC 1.1.1.100
   H(+) + a 3-oxo-cis-Δ7-tetradecenoyl-[acp] + NADPH ⇌ a 3R-hydroxy cis Δ7-tetradecenoyl-[acp] + NADP(+)  (intracellular)
   Genes: MetaCyc_GHTA_193_MONOMER or MetaCyc_GHTA_1269_MONOMER or MetaCyc_GHTA_1630_MONOMER

175. MNXR20966_i, EC 4.2.1.59
   a 3R-hydroxy cis Δ7-tetradecenoyl-[acp] ⇌ a trans-Δ3-cis-Δ7-tetradecenoyl-[acp] + H2O  (intracellular)

176. MNXR23892_i, EC 1.1.1.100
   H(+) + a 3-oxo-cis-vaccenoyl-[acp] + NADPH ⇌ a (R)-3-hydroxy-cis-vaccenoyl-[acp] + NADP(+)  (intracellular)
   Genes: MetaCyc_GHTA_193_MONOMER

177. MNXR23893_i, EC 4.2.1.59
   a (R)-3-hydroxy-cis-vaccenoyl-[acp] ⇌ a cis-vaccen-2-enoyl-[acp] + H2O  (intracellular)

178. MNXR23894_i
   H(+) + a cis-vaccen-2-enoyl-[acp] + NADPH ⇌ a cis-vaccenoyl-[acp] + NADP(+)  (intracellular)

179. MNXR37890_i, EC 3.1.2.14
   H(+) + cis-vaccenate + holo-[acyl-carrier protein] ⇌ a cis-vaccenoyl-[acp] + H2O  (intracellular)

180. MNXR64012_i, EC 1.1.1.100
   H(+) + a cis-delta19-3-oxo-C38:1-[acp] + NADPH ⇌ a cis-delta19-3-hydroxyC38:1-[acp] + NADP(+)  (intracellular)
   Genes: MetaCyc_GHTA_193_MONOMER

181. MNXR64043_i, EC 1.1.1.100
   H(+) + a cis-delta21-3-oxo-C40:1-[acp] + NADPH ⇌ a cis-delta21-3-hydroxyC40:1-[acp] + NADP(+)  (intracellular)
   Genes: MetaCyc_GHTA_193_MONOMER

182. MNXR5632_i, EC 1.1.1.-, 1.1.1.42
   H(+) + oxalatosuccinate(3-) + NADPH ⇌ D-threo-isocitrate(3-) + NADP(+)  (intracellular)
   Genes: MetaCyc_GHTA_2473_MONOMER

183. MNXR444_i, EC 4.2.1.3
   H2O + cis-aconitate(3-) ⇌ D-threo-isocitrate(3-)  (intracellular)
   Genes: MetaCyc_GHTA_1425_MONOMER

184. RXN-14047
   citrate ⇌ D-threo-isocitrate(3-)  (intracellular)
   Genes: MetaCyc_GHTA_1425_MONOMER

185. MNXR3069_i, EC 1.1.1.42
   D-threo-isocitrate(3-) + NADP(+) ⇌ CO(2) + 2-oxoglutarate + NADPH  (intracellular)
   Genes: MetaCyc_GHTA_2473_MONOMER

186. MNXR19607_i, EC 1.2.4.2
   2 H(+) + a [2-oxoglutarate dehydrogenase E2 protein] N6-lipoyl-L-lysine + 2-oxoglutarate ⇌ a [2-oxoglutarate dehydrogenase E2 protein] N6-S-succinyldihydrolipoyl-L-lysine + CO(2)  (intracellular)
   Genes: MetaCyc_GHTA_1672_MONOMER

187. MNXR63852_i, EC 2.3.1.61
   H(+) + a [2-oxoglutarate dehydrogenase E2 protein] N6-dihydrolipoyl-L-lysine + succinyl-CoA ⇌ CoA + a [2-oxoglutarate dehydrogenase E2 protein] N6-S-succinyldihydrolipoyl-L-lysine  (intracellular)
   Genes: MetaCyc_GHTA_1671_MONOMER

188. MNXR62640_i, EC 2.5.1.3
   2 H(+) + 2-Methyl-4-amino-5-hydroxymethylpyrimidine diphosphate + 2-(2-carboxy-4-methylthiazol-5-yl)ethyl phosphate ⇌ diphosphate(3-) + CO(2) + thiamine(1+) monophosphate(2-)  (intracellular)
   Genes: MetaCyc_GHTA_3430_MONOMER

189. MNXR64061_i, EC 6.4.1.3
   H(+) + 2-carboxyl-cerotoyl-CoA ⇌ hexacosanoyl-CoA + CO(2)  (intracellular)
   Genes: MetaCyc_GHTA_1448_MONOMER

190. MNXR62031_i, EC 4.1.1.41
   H(+) + (S)-methylmalonyl-CoA ⇌ CO(2) + propanoyl-CoA  (intracellular)
   Genes: MetaCyc_GHTA_1448_MONOMER

191. MNXR62077_i, EC 6.2.1.17
   diphosphate(3-) + AMP + propanoyl-CoA ⇌ CoA + ATP + propionate  (intracellular)
   Genes: MetaCyc_GHTA_2531_MONOMER

192. MNXR61460_i, EC 1.2.1.27
   H(+) + NADH(2-) + bicarbonate + propanoyl-CoA ⇌ CoA + H2O + 2-methyl-3-oxopropanoate + NAD(+)  (intracellular)
   Genes: MetaCyc_GHTA_586_MONOMER or MetaCyc_GHTA_3593_MONOMER

193. MNXR24110_i, EC 1.8.1.4
   H(+) + NADH(2-) + a [pyruvate dehydrogenase E2 protein] N6-lipoyl-L-lysine ⇌ a [pyruvate dehydrogenase E2 protein] N6-dihydrolipoyl-L-lysine + NAD(+)  (intracellular)
   Genes: MetaCyc_GHTA_1034_MONOMER or MetaCyc_GHTA_335_MONOMER or MetaCyc_GHTA_1036_MONOMER or MetaCyc_GHTA_2068_MONOMER

194. MNXR24111_i, EC 2.3.1.12
   CoA + a [pyruvate dehydrogenase E2 protein] N6-S-acetyldihydrolipoyl-L-lysine ⇌ a [pyruvate dehydrogenase E2 protein] N6-dihydrolipoyl-L-lysine + acetyl-CoA(4-)  (intracellular)
   Genes: MetaCyc_GHTA_1034_MONOMER

195. MNXR63000_i
   H(+) + CoA + H2O + N-acetylglutaminylglutamine ⇌ acetyl-CoA(4-) + 2 L-glutamine zwitterion  (intracellular)

196. 2-amino-4-ketopentanoate thiolase, EC 2.3.1.-
   CoA + 2-amino-4-oxopentanoic acid zwitterion ⇌ D-alanine zwitterion + acetyl-CoA(4-)  (intracellular)

197. MNXR19386_i, EC 2.3.1.180
   CoA + CO(2) + an acetoacetyl-[acp] ⇌ acetyl-CoA(4-) + a malonyl-[acp]  (intracellular)
   Genes: MetaCyc_GHTA_191_MONOMER or MetaCyc_GHTA_564_MONOMER or MetaCyc_GHTA_681_MONOMER

198. MNXR64047_i, EC 2.3.1.41
   a cis-delta13-C32:1-[acp] + a malonyl-[acp] ⇌ a cis-delta15-3-oxo-C34:1-[acp] + CO(2) + holo-[acyl-carrier protein]  (intracellular)

199. MNXR64051_i, EC 1.1.1.100
   H(+) + a cis-delta15-3-oxo-C34:1-[acp] + NADPH ⇌ a cis-delta15-3-hydroxyC34:1-[acp] + NADP(+)  (intracellular)
   Genes: MetaCyc_GHTA_193_MONOMER

200. MNXR64021_i, EC 1.1.1.100
   H(+) + a cis-delta11-3-oxo-C30:1-[acp] + NADPH ⇌ a cis-delta11-3-hydroxyC30:1-[acp] + NADP(+)  (intracellular)
   Genes: MetaCyc_GHTA_193_MONOMER

201. MNXR64035_i, EC 1.1.1.100
   H(+) + a cis-delta9-3-oxo-C28:1-[acp] + NADPH ⇌ a cis-delta9-3-hydroxyC28:1-[acp] + NADP(+)  (intracellular)
   Genes: MetaCyc_GHTA_193_MONOMER

202. MNXR21506_i, EC 1.1.1.100
   H(+) + a 3-oxo-glutaryl-[acp] methyl ester + NADPH ⇌ a 3R-hydroxyglutaryl-[acp] methyl ester + NADP(+)  (intracellular)
   Genes: MetaCyc_GHTA_193_MONOMER

203. MNXR21507_i, EC 4.2.1.59
   a 3R-hydroxyglutaryl-[acp] methyl ester ⇌ an enoylglutaryl-[acp] methyl ester + H2O  (intracellular)

204. MNXR23888_i, EC 1.1.1.100
   H(+) + a 3-oxo-petroslinoyl-[acp] + NADPH ⇌ a (R)-3-hydroxypetroselinoyl-[acp] + NADP(+)  (intracellular)
   Genes: MetaCyc_GHTA_193_MONOMER

205. MNXR64039_i, EC 1.1.1.100
   H(+) + a cis-delta13-3-oxo-C32:1-[acp] + NADPH ⇌ a cis-delta13-3-hydroxyC32:1-[acp] + NADP(+)  (intracellular)
   Genes: MetaCyc_GHTA_193_MONOMER

206. MNXR64059_i, EC 1.1.1.100
   H(+) + a cis,cis-delta19,37-3-oxo-C56:2-[acp] + NADPH ⇌ a cis,cis-delta19,37-3-hydroxy-C56:2-[acp] + NADP(+)  (intracellular)
   Genes: MetaCyc_GHTA_193_MONOMER or MetaCyc_GHTA_1269_MONOMER or MetaCyc_GHTA_1630_MONOMER

207. N,N-dimethyl-1,4-phenylenediamine, aniline:NADP+ oxidoreductase, EC 1.7.1.6
   2 H(+) + 4-(dimethylamino)azobenzene + 2 NADPH ⇌ N,N-dimethyl-1,4-phenylenediamine + 2 NADP(+) + aniline  (intracellular)
   Genes: MetaCyc_GHTA_1661_MONOMER or MetaCyc_GHTA_2965_MONOMER

208. RXN-14050
   1-pyrroline-3-hydroxy-5-carboxylate + NADP(+) + 2 H2O ⇌ NADPH + H(+) + 4-hydroxy-L-glutamate: C5H8NO5  (intracellular)
   Genes: MetaCyc_GHTA_494_MONOMER or MetaCyc_GHTA_4092_MONOMER

209. MNXR64052_i, EC 1.1.1.100
   H(+) + a cis-delta7-3-oxo-C26:1-[acp] + NADPH ⇌ a cis-delta7-3-hydroxyC26:1-[acp] + NADP(+)  (intracellular)
   Genes: MetaCyc_GHTA_193_MONOMER

210. MNXR23878_i, EC 1.1.1.100
   H(+) + NADPH + a 3-oxo-myristoyl-[acp] ⇌ NADP(+) + an (3R)-3-hydroxymyristoyl-[acp]  (intracellular)
   Genes: MetaCyc_GHTA_193_MONOMER

211. MNXR23879_i, EC 4.2.1.59
   H2O + a trans tetradec-2-enoyl-[acp] ⇌ an (3R)-3-hydroxymyristoyl-[acp]  (intracellular)
   Genes: MetaCyc_GHTA_190_MONOMER or MetaCyc_GHTA_3238_MONOMER or MetaCyc_GHTA_4187_MONOMER

212. MNXR24130_i, EC 1.1.1.100
   H(+) + a 3-oxo-cis-Δ5-dodecenoyl-[acp] + NADPH ⇌ a 3R-hydroxy cis Δ5-dodecenoyl-[acp] + NADP(+)  (intracellular)
   Genes: MetaCyc_GHTA_193_MONOMER or MetaCyc_GHTA_1269_MONOMER or MetaCyc_GHTA_1630_MONOMER

213. MNXR24131_i, EC 4.2.1.59
   a trans-Δ3-cis-Δ5-dodecenoyl-[acp] + H2O ⇌ a 3R-hydroxy cis Δ5-dodecenoyl-[acp]  (intracellular)

214. NADPH2:quinone oxidoreductase, EC 1.6.5.5
   a quinone + NADPH ⇌ NADP(+) + semiquinone  (intracellular)
   Genes: MetaCyc_GHTA_356_MONOMER

215. MNXR49847_i, EC 1.6.5.10
   H(+) + an electron-transfer-related quinone + NADPH ⇌ NADP(+) + an electron-transfer-related quinol  (intracellular)
   Genes: MetaCyc_GHTA_356_MONOMER

216. MNXR49865_i, EC 1.1.5.3
   glycerone phosphate + an electron-transfer-related quinol ⇌ an electron-transfer-related quinone + sn-glycerol 3-phosphate(2-)  (intracellular)
   Genes: MetaCyc_GHTA_472_MONOMER

217. MNXR49244_i, EC 1.1.5.-
   pyruvate + an electron-transfer-related quinol ⇌ an electron-transfer-related quinone + (R)-lactate  (intracellular)

218. MNXR49242_i, EC 1.3.5.2
   orotate + an electron-transfer-related quinol ⇌ (S)-dihydroorotate + an electron-transfer-related quinone  (intracellular)
   Genes: MetaCyc_GHTA_1133_MONOMER

219. MNXR52443_i, EC 1.3.5.2
   orotate + a menaquinol ⇌ (S)-dihydroorotate + a menaquinone  (intracellular)
   Genes: MetaCyc_GHTA_1133_MONOMER

220. MNXR52426_i, EC 1.7.5.1
   2 H(+) + nitrite + H2O + a menaquinone ⇌ 2 H(+) + nitrate + a menaquinol  (intracellular)
   Genes: MetaCyc_GHTA_3334_MONOMER or MetaCyc_GHTA_3335_MONOMER or MetaCyc_GHTA_3336_MONOMER or MetaCyc_GHTA_3337_MONOMER

221. MNXR62553_i, EC 1.7.5.2
   H2O + dinitrogen oxide + a menaquinone ⇌ 2 nitric oxide + a menaquinol  (intracellular)
   Genes: MetaCyc_GHTA_1674_MONOMER

222. MNXR52112_i, EC 1.3.5.4
   succinate(2-) + a menaquinone ⇌ a menaquinol + fumarate(2-)  (intracellular)
   Genes: MetaCyc_GHTA_2400_MONOMER

223. MNXR63934_i, EC 1.3.5.3
   protoporphyrinogen(2-) + 3 a menaquinone ⇌ 3 a menaquinol + Protoporphyrin  (intracellular)

224. MNXR64189_i, EC 1.3.5.1
   succinate(2-) + L-glutamine residue ⇌ an ubiquinol + fumarate(2-)  (intracellular)
   Genes: MetaCyc_GHTA_2401_MONOMER

225. MNXR61449_i, EC 1.10.2.2
   2 a reduced c-type cytochrome + L-glutamine residue ⇌ an ubiquinol + 2 ferricytochrome c  (intracellular)

226. MNXR62045_i, EC 1.6.5.3
   5 H(+) + NADH(2-) + L-glutamine residue ⇌ 4 H(+) + an ubiquinol + NAD(+)  (intracellular)
   Genes: MetaCyc_GHTA_2803_MONOMER or MetaCyc_GHTA_2752_MONOMER

227. MNXR63940_i, EC 1.7.99.4
   nitrite + H2O + L-glutamine residue ⇌ an ubiquinol + nitrate  (intracellular)
   Genes: MetaCyc_GHTA_3334_MONOMER or MetaCyc_GHTA_3335_MONOMER or MetaCyc_GHTA_3336_MONOMER or MetaCyc_GHTA_3337_MONOMER

228. MNXR63984_i
   H(+) + an ubiquinol + (S)-1-pyrroline-5-carboxylate ⇌ L-proline + L-glutamine residue  (intracellular)
   Genes: MetaCyc_GHTA_4091_MONOMER

229. MNXR63906_i, EC 1.10.3.-
   4 H(+) + 2 H2O + 2 L-glutamine residue ⇌ 4 H(+) + 2 an ubiquinol + dioxygen  (intracellular)
   Genes: MetaCyc_GHTA_2630_MONOMER or MetaCyc_GHTA_3483_MONOMER or MetaCyc_GHTA_3484_MONOMER

230. MNXR62587_i, EC 1.10.3.10, 1.10.3.11
   5 H(+) + 2 H2O + 2 L-glutamine residue ⇌ 5 H(+) + 2 an ubiquinol + dioxygen  (intracellular)
   Genes: MetaCyc_GHTA_2630_MONOMER or MetaCyc_GHTA_3483_MONOMER

231. MNXR62394_i, EC 1.2.5.1
   H2O + pyruvate + L-glutamine residue ⇌ CO(2) + an ubiquinol + acetate  (intracellular)
   Genes: MetaCyc_GHTA_1034_MONOMER

232. MNXR63900_i, EC 1.1.5.3
   L-glutamine residue + sn-glycerol 3-phosphate(2-) ⇌ an ubiquinol + glycerone phosphate  (intracellular)
   Genes: MetaCyc_GHTA_472_MONOMER

233. MNXR63912_i, EC 1.6.5.3, 1.6.5.9
   H(+) + NADH(2-) + L-glutamine residue ⇌ an ubiquinol + NAD(+)  (intracellular)
   Genes: MetaCyc_GHTA_2803_MONOMER

234. MNXR63948_i, EC 1.3.5.2, 1.3.99.11
   (S)-dihydroorotate + L-glutamine residue ⇌ an ubiquinol + orotate  (intracellular)
   Genes: MetaCyc_GHTA_1133_MONOMER

235. MNXR22917_i, EC 1.8.1.4
   H(+) + NADH(2-) + a [2-oxoglutarate dehydrogenase E2 protein] N6-lipoyl-L-lysine ⇌ a [2-oxoglutarate dehydrogenase E2 protein] N6-dihydrolipoyl-L-lysine + NAD(+)  (intracellular)
   Genes: MetaCyc_GHTA_335_MONOMER or MetaCyc_GHTA_1036_MONOMER or MetaCyc_GHTA_2068_MONOMER

236. MNXR61473_i, EC 1.8.1.4
   H(+) + NADH(2-) + a [lipoyl-carrier protein] N6-lipoyl-L-lysine ⇌ a [lipoyl-carrier protein] N6-dihydrolipoyl-L-lysine + NAD(+)  (intracellular)
   Genes: MetaCyc_GHTA_335_MONOMER or MetaCyc_GHTA_1036_MONOMER or MetaCyc_GHTA_2068_MONOMER

237. MNXR23378_i, EC 1.8.1.4
   H(+) + NADH(2-) + a [glycine-cleavage complex H protein] N6-lipoyl-L-lysine ⇌ a [glycine-cleavage complex H protein] N6-dihydrolipoyl-L-lysine + NAD(+)  (intracellular)

238. MNXR20390_i, EC 2.1.2.10
   a [glycine-cleavage complex H protein] N6-aminomethyldihydrolipoyl-L-lysine + (6S)-5,6,7,8-tetrahydrofolate ⇌ a [glycine-cleavage complex H protein] N6-dihydrolipoyl-L-lysine + NH4(+) + (6R)-5,10-methylenetetrahydrofolate  (intracellular)
   Genes: MetaCyc_GHTA_2121_MONOMER

239. R09093
   (6R)-5,10-methylenetetrahydrofolate + H2O ⇌ formaldehyde + (6S)-5,6,7,8-tetrahydrofolate  (intracellular)

240. methanol:hydrogen-peroxide oxidoreductase, EC 1.11.1.21, 1.11.1.6, 1.11.1.7
   2 H2O + formaldehyde ⇌ methanol + hydrogen peroxide  (intracellular)
   Genes: BATR1942_02000 or BATR1942_17275 or BATR1942_17545

241. MNXR63976_i, EC 3.2.1.86
   H2O + methyl β-D-glucoside 6-phosphate ⇌ methanol + beta-D-glucose 6-phosphate(2-)  (intracellular)
   Genes: MetaCyc_GHTA_3464_MONOMER

242. MNXR24841_i, EC 3.2.1.93
   H2O + alpha,alpha-trehalose 6-phosphate(2-) ⇌ beta-D-glucose + beta-D-glucose 6-phosphate(2-)  (intracellular)
   Genes: MetaCyc_GHTA_300_MONOMER

243. MNXR63191_i, EC 2.4.1.10
   beta-D-glucose + 6-kestotriose ⇌ 2 sucrose  (intracellular)
   Genes: MetaCyc_GHTA_3050_MONOMER

244. MNXR37171_i, EC 2.4.1.10
   beta-D-glucose + fructan ⇌ fructan + sucrose  (intracellular)
   Genes: MetaCyc_GHTA_3050_MONOMER

245. MNXR63192_i, EC 2.4.1.10
   beta-D-glucose + 1,6-kestotetraose ⇌ sucrose + 1(F)-beta-D-fructosylsucrose  (intracellular)
   Genes: MetaCyc_GHTA_3050_MONOMER

246. MNXR63190_i, EC 2.4.1.-
   sucrose + 1(F)-beta-D-fructosylsucrose ⇌ sucrose + 6G-kestotriose  (intracellular)

247. MNXR63685_i, EC 2.4.1.10
   sucrose + 6-kestotriose ⇌ 6,6-kestotetraose + beta-D-glucose  (intracellular)

248. MNXR19762_i, EC 3.2.1.33
   beta-D-glucose + a debranched limit dextrin ⇌ a limit dextrin with short branches + H2O  (intracellular)

249. MNXR63669_i, EC 2.4.1.25
   limit dextrin ⇌ a limit dextrin with short branches  (intracellular)

250. MNXR39730_i, EC 2.4.1.25
   beta-D-glucose + alpha-maltotetraose ⇌ alpha-maltotriose + beta-maltose  (intracellular)

251. MNXR61672_i, EC 3.2.1.1
   starch + H2O ⇌ glucose + beta-maltose  (intracellular)
   Genes: MetaCyc_GHTA_1730_MONOMER

252. MNXR62565_i, EC 3.2.1.-
   starch + H2O ⇌ D-glucopyranose + linear maltodextrin + beta-maltose  (intracellular)
   Genes: MetaCyc_GHTA_1730_MONOMER

253. MNXR61690_i, EC 3.2.1.141
   alpha,alpha-trehalose + linear maltodextrin ⇌ a maltooligosyl-trehalose  (intracellular)
   Genes: MetaCyc_GHTA_1730_MONOMER

254. MNXR61837_i, EC 5.4.99.15
   linear maltodextrin ⇌ a maltooligosyl-trehalose  (intracellular)

255. 1,4-alpha-D-Glucan:orthophosphate alpha-D-glucosyltransferase, EC 2.4.1.1
   linear maltodextrin + phosphate ⇌ linear maltodextrin + alpha-D-glucose 1-phosphate(2-)  (intracellular)
   Genes: MetaCyc_GHTA_2651_MONOMER or MetaCyc_GHTA_3098_MONOMER

256. MNXR63227_i, EC 3.2.1.68
   H2O + glycogen ⇌ linear maltodextrin  (intracellular)

257. MNXR63885_i, EC 2.4.1.1
   phosphate + alpha-D-glucose ⇌ alpha-D-glucose 1-phosphate(2-) + alpha-D-glucose  (intracellular)
   Genes: MetaCyc_GHTA_2651_MONOMER or MetaCyc_GHTA_3098_MONOMER

258. MNXR61734_i, EC 3.2.1.1, 3.2.1.98
   H2O + alpha-D-glucose ⇌ alpha-maltohexaose + alpha-D-glucose  (intracellular)
   Genes: MetaCyc_GHTA_1730_MONOMER

259. MNXR61869_i, EC 3.2.1.1
   H2O + alpha-D-glucose ⇌ alpha-maltopentaose + alpha-D-glucose  (intracellular)
   Genes: MetaCyc_GHTA_1730_MONOMER

260. MNXR61970_i, EC 2.4.1.18
   alpha-D-glucose ⇌ glycogen  (intracellular)
   Genes: MetaCyc_GHTA_2655_MONOMER

261. MNXR22897_i, EC 2.4.1.18
   glycogen ⇌ a glucosylated glycogenin  (intracellular)

262. MNXR37145_i, EC 2.4.1.1
   alpha-maltotetraose + alpha-D-glucose 1-phosphate(2-) ⇌ glycogen + phosphate  (intracellular)
   Genes: MetaCyc_GHTA_2651_MONOMER or MetaCyc_GHTA_3098_MONOMER

263. MNXR61973_i, EC 2.4.1.1
   limit dextrin + alpha-D-glucose 1-phosphate(2-) ⇌ glycogen + phosphate  (intracellular)
   Genes: MetaCyc_GHTA_2651_MONOMER or MetaCyc_GHTA_3098_MONOMER

264. MNXR39720_i, EC 3.2.1.20
   H2O + alpha-maltotriose ⇌ beta-maltose + alpha-D-glucose  (intracellular)

265. MNXR63373_i, EC 2.4.1.18
   alpha-D-glucose ⇌ starch  (intracellular)
   Genes: MetaCyc_GHTA_2655_MONOMER

266. MNXR22478_i, EC 3.2.1.1
   starch + H2O ⇌ a large-branched glucan  (intracellular)
   Genes: MetaCyc_GHTA_1730_MONOMER

267. MNXR22479_i, EC 3.2.1.41
   a large-branched glucan + H2O ⇌ a long-linear glucan  (intracellular)
   Genes: MetaCyc_GHTA_2555_MONOMER

268. MNXR22480_i, EC 3.2.1.1
   H2O + a long-linear glucan ⇌ a short glucan  (intracellular)
   Genes: MetaCyc_GHTA_1730_MONOMER

269. MNXR19790_i, EC 3.2.1.73
   lichenan + H2O ⇌ a short glucan  (intracellular)
   Genes: MetaCyc_GHTA_1346_MONOMER